AGORA2 Enterococcus faecalis 7430416 3: Vitamin B6 metabolism
Organism: Enterococcus faecalis 7430416 3
3 reactions and 4 genes.

- H2O + O-Phospho-4-hydroxy-L-threonine => 4-Hydroxy-L-threonine + phosphate in the cytosol. 4-Hydroxy-L-threonine synthase (EC 4.2.3.1), encoded by QA9_RS11070.
- 4-Phospho-D-erythronate + NAD+ <=> H+ + NADH + 2-Oxo-3-hydroxy-4-phosphobutanoate in the cytosol. Erythronate 4-phosphate (4per) dehydrogenase (EC 1.1.1.290), encoded by 1151207.3.2560_4.peg.
- ATP + Pyridoxal => ADP + H+ + Pyridoxal 5-phosphate in the cytosol. Pyridoxal Kinase (EC 2.7.1.35), encoded by 1151207.3.1723_12.peg or 1151207.3.183_12.peg.

Genes: QA9_RS11070, 1151207.3.2560_4.peg, 1151207.3.1723_12.peg, 1151207.3.183_12.peg